Organism: Bos taurus
Category: Metabolite Pathway / Metabolic
Propagated by homology from SMP0025819

Reactions among these elements:
1. Dihydroxyacetone phosphate + NADH => Glycerol 3-phosphate + NAD; enzyme: Glycerol-3-phosphate dehydrogenase [NAD(+)], cytoplasmic (GPD1)
2. Stearidonoyl-CoA + Glycerol 3-phosphate => Coenzyme A + LysoPA(18:4(6Z,9Z,12Z,15Z)/0:0); enzyme: Glycerol-3-phosphate acyltransferase (GNPAT)
3. LysoPA(18:4(6Z,9Z,12Z,15Z)/0:0) + Oleoyl-CoA => Coenzyme A + PA(18:4(6Z,9Z,12Z,15Z)/18:1(9Z)); enzyme: 1-Acyl-sn-glycerol-3-phosphate acyltransferase
4. PA(18:4(6Z,9Z,12Z,15Z)/18:1(9Z)) + Water => DG(18:4(6Z,9Z,12Z,15Z)/18:1(9Z)/0:0) + Phosphate; enzyme: Phosphatidate phosphatase
5. DG(18:4(6Z,9Z,12Z,15Z)/18:1(9Z)/0:0) + Eicosatetraenoyl-CoA => TG(18:4(6Z,9Z,12Z,15Z)/18:1(9Z)/20:4(8Z,11Z,14Z,17Z)) + Coenzyme A; enzyme: Diacylglycerol O-acyltransferase

Proteins:
Glycerol-3-phosphate dehydrogenase [NAD(+)], cytoplasmic (GPD1, Q5EA88)

Metabolites:
Coenzyme A; DG(18:4(6Z,9Z,12Z,15Z)/18:1(9Z)/0:0); Dihydroxyacetone phosphate; Eicosatetraenoyl-CoA; Glycerol 3-phosphate; Hydrogen Ion; LysoPA(18:4(6Z,9Z,12Z,15Z)/0:0); NAD; NADH; Oleoyl-CoA; PA(18:4(6Z,9Z,12Z,15Z)/18:1(9Z)); Phosphate; Stearidonoyl-CoA; TG(18:4(6Z,9Z,12Z,15Z)/18:1(9Z)/20:4(8Z,11Z,14Z,17Z)); Water

Summary:
A triglyceride (TG, triacylglycerol, TAG, or triacylglyceride) is an ester derived from glycerol and three fatty acids. Triglycerides are the main constituents of body fat in humans and other animals, as well as vegetable fat. They are also present in the blood to enable the bidirectional transference of adipose fat and blood glucose from the liver, and are a major component of human skin oils. (Wikipedia) De novo biosynthesis of triglycerides is also known as the phosphatidic acid pathway, and it is mainly associated with the liver and adipose tissue. All membrane-localized enzymes are coloured dark green in the image. First, dihydroxyacetone phosphate (or glycerone phosphate) from glycolysis is used by the cytosolic enzyme glycerol-3-phosphate dehydrogenase [NAD(+)] to synthesize sn-glycerol 3-phosphate. Second, the mitochondrial outer membrane enzyme glycerol-3-phosphate acyltransferase esterifies an acyl-group to the sn-1 position of sn-glycerol 3-phosphate to form 1-acyl-sn-glycerol 3-phosphate (lysophosphatidic acid or LPA). The next three steps are localized to the endoplasmic reticulum membrane. The enzyme 1-acyl-sn-glycerol-3-phosphate acyltransferase converts LPA into phosphatidic acid (1,2-diacyl-sn-glycerol 3-phosphate) by esterifying an acyl-group to the sn-2 position of the glycerol backbone. Next, magnesium-dependent phosphatidate phosphatase catalyzes the conversion of phosphatidic acid into diacylglycerol. Last, the enzyme diacylglycerol O-acyltransferase synthesizes triacylglycerol from diacylglycerol and a fatty acyl-CoA.

References:
PMID 16305752, PMID 16276094, PMID 11860120, PMID 19393038, PMID 11827942, PMID 12077321

Pathway: De Novo Triacylglycerol Biosynthesis TG(18:4(6Z,9Z,12Z,15Z)/18:1(9Z)/20:4(8Z,11Z,14Z,17Z)) (SMP0157992, PW159661)